One subsystem of Model Exported from COBRA Toolbox (chan-csu/Reinforcement_Learning_Modeling), a genome-scale metabolic model of Escherichia coli str. K-12 substr. MG1655: 332 reactions and 248 genes (part 1 of 2).

1. 1,2 diacylglycerol transport via flipping (periplasm to cytoplasm, n-C12:0)
   1,2-Diacyl-sn-glycerol (didodecanoyl, n-C12:0) [periplasm] → 1,2-Diacyl-sn-glycerol (didodecanoyl, n-C12:0) [cytoplasm]

2. 1,2 diacylglycerol transport via flipping (periplasm to cytoplasm, n-C14:0)
   1,2-Diacyl-sn-glycerol (ditetradecanoyl, n-C14:0) [periplasm] → 1,2-Diacyl-sn-glycerol (ditetradecanoyl, n-C14:0) [cytoplasm]

3. 1,2 diacylglycerol transport via flipping (periplasm to cytoplasm, n-C14:1)
   1,2-Diacyl-sn-glycerol (ditetradec-7-enoyl, n-C14:1) [periplasm] → 1,2-Diacyl-sn-glycerol (ditetradec-7-enoyl, n-C14:1) [cytoplasm]

4. 1,2 diacylglycerol transport via flipping (periplasm to cytoplasm, n-C16:0)
   1,2-Diacyl-sn-glycerol (dihexadecanoyl, n-C16:0) [periplasm] → 1,2-Diacyl-sn-glycerol (dihexadecanoyl, n-C16:0) [cytoplasm]

5. 1,2 diacylglycerol transport via flipping (periplasm to cytoplasm, n-C16:1)
   1,2-Diacyl-sn-glycerol (dihexadec-9-enoyl, n-C16:1) [periplasm] → 1,2-Diacyl-sn-glycerol (dihexadec-9-enoyl, n-C16:1) [cytoplasm]

6. 1,2 diacylglycerol transport via flipping (periplasm to cytoplasm, n-C18:0)
   1,2-Diacyl-sn-glycerol (dioctadecanoyl, n-C18:0) [periplasm] → 1,2-Diacyl-sn-glycerol (dioctadecanoyl, n-C18:0) [cytoplasm]

7. 1,2 diacylglycerol transport via flipping (periplasm to cytoplasm, n-C18:1)
   1,2-Diacyl-sn-glycerol (dioctadec-11-enoyl, n-C18:1) [periplasm] → 1,2-Diacyl-sn-glycerol (dioctadec-11-enoyl, n-C18:1) [cytoplasm]

8. (R)-Propane-1,2-diol facilitated transport (periplasm)
   (R)-Propane-1,2-diol [periplasm] ⇌ (R)-Propane-1,2-diol [cytoplasm]

9. (S)-Propane-1,2-diol facilitated transport (periplasm)
   (S)-Propane-1,2-diol [periplasm] ⇌ (S)-Propane-1,2-diol [cytoplasm]

10. 1,4-alpha-D-glucan transport via ABC system (periplasm)
   ATP [cytoplasm] + H2O [cytoplasm] + 1,4-alpha-D-glucan [periplasm] → 1,4-alpha-D-glucan [cytoplasm] + ADP [cytoplasm] + H+ [cytoplasm] + Phosphate [cytoplasm]
   Genes: malE [b4034] and malF [b4033] and malG [b4032] and malK [b4035]

11. 2,3-diaminopropionate transport in via proton symport
   2,3-diaminopropionate [periplasm] + H+ [periplasm] → 2,3-diaminopropionate [cytoplasm] + H+ [cytoplasm]

12. 2-Acyl-sn-glycero-3-phosphatidate (n-C12:0) transporter via facilitated diffusion (periplasm)
   2-dodecanoyl-sn-glycerol 3-phosphate [periplasm] → 2-dodecanoyl-sn-glycerol 3-phosphate [cytoplasm]
   Genes: lplT [b2835]

13. 2-Acyl-sn-glycero-3-phosphatidate (n-C14:0) transporter via facilitated diffusion (periplasm)
   2-tetradecanoyl-sn-glycerol 3-phosphate [periplasm] → 2-tetradecanoyl-sn-glycerol 3-phosphate [cytoplasm]
   Genes: lplT [b2835]

14. 2-Acyl-sn-glycero-3-phosphatidate (n-C14:1) transporter via facilitated diffusion (periplasm)
   2-tetradec-7-enoyl-sn-glycerol 3-phosphate [periplasm] → 2-tetradec-7-enoyl-sn-glycerol 3-phosphate [cytoplasm]
   Genes: lplT [b2835]

15. 2-Acyl-sn-glycero-3-phosphatidate (n-C16:0) transporter via facilitated diffusion (periplasm)
   2-hexadecanoyl-sn-glycerol 3-phosphate [periplasm] → 2-hexadecanoyl-sn-glycerol 3-phosphate [cytoplasm]
   Genes: lplT [b2835]

16. 2-Acyl-sn-glycero-3-phosphatidate (n-C16:1) transporter via facilitated diffusion (periplasm)
   2-hexadec-9-enoyl-sn-glycerol 3-phosphate [periplasm] → 2-hexadec-9-enoyl-sn-glycerol 3-phosphate [cytoplasm]
   Genes: lplT [b2835]

17. 2-Acyl-sn-glycero-3-phosphatidate (n-C18:0) transporter via facilitated diffusion (periplasm)
   2-octadecanoyl-sn-glycerol 3-phosphate [periplasm] → 2-octadecanoyl-sn-glycerol 3-phosphate [cytoplasm]
   Genes: lplT [b2835]

18. 2-Acyl-sn-glycero-3-phosphatidate (n-C18:1) transporter via facilitated diffusion (periplasm)
   2-octadec-11-enoyl-sn-glycerol 3-phosphate [periplasm] → 2-octadec-11-enoyl-sn-glycerol 3-phosphate [cytoplasm]
   Genes: lplT [b2835]

19. 2-Acyl-sn-glycero-3-phosphoethanolamine (n-C12:0) transporter via facilitated diffusion (periplasm)
   2-Acyl-sn-glycero-3-phosphoethanolamine (n-C12:0) [periplasm] → 2-Acyl-sn-glycero-3-phosphoethanolamine (n-C12:0) [cytoplasm]
   Genes: lplT [b2835]

20. 2-Acyl-sn-glycero-3-phosphoethanolamine (n-C14:0) transporter via facilitated diffusion (periplasm)
   2-Acyl-sn-glycero-3-phosphoethanolamine (n-C14:0) [periplasm] → 2-Acyl-sn-glycero-3-phosphoethanolamine (n-C14:0) [cytoplasm]
   Genes: lplT [b2835]

21. 2-Acyl-sn-glycero-3-phosphoethanolamine (n-C14:1) transporter via facilitated diffusion (periplasm)
   2-Acyl-sn-glycero-3-phosphoethanolamine (n-C14:1) [periplasm] → 2-Acyl-sn-glycero-3-phosphoethanolamine (n-C14:1) [cytoplasm]
   Genes: lplT [b2835]

22. 2-Acyl-sn-glycero-3-phosphoethanolamine (n-C16:0) transporter via facilitated diffusion (periplasm)
   2-Acyl-sn-glycero-3-phosphoethanolamine (n-C16:0) [periplasm] → 2-Acyl-sn-glycero-3-phosphoethanolamine (n-C16:0) [cytoplasm]
   Genes: lplT [b2835]

23. 2-Acyl-sn-glycero-3-phosphoethanolamine (n-C16:1) transporter via facilitated diffusion (periplasm)
   2-Acyl-sn-glycero-3-phosphoethanolamine (n-C16:1) [periplasm] → 2-Acyl-sn-glycero-3-phosphoethanolamine (n-C16:1) [cytoplasm]
   Genes: lplT [b2835]

24. 2-Acyl-sn-glycero-3-phosphoethanolamine (n-C18:0) transporter via facilitated diffusion (periplasm)
   2-Acyl-sn-glycero-3-phosphoethanolamine (n-C18:0) [periplasm] → 2-Acyl-sn-glycero-3-phosphoethanolamine (n-C18:0) [cytoplasm]
   Genes: lplT [b2835]

25. 2-Acyl-sn-glycero-3-phosphoethanolamine (n-C18:1) transporter via facilitated diffusion (periplasm)
   2-Acyl-sn-glycero-3-phosphoethanolamine (n-C18:1) [periplasm] → 2-Acyl-sn-glycero-3-phosphoethanolamine (n-C18:1) [cytoplasm]
   Genes: lplT [b2835]

26. 2-Acyl-sn-glycero-3-phosphoglycerol (n-C12:0) transporter via facilitated diffusion (periplasm)
   2-Acyl-sn-glycero-3-phosphoglycerol (n-C12:0) [periplasm] → 2-Acyl-sn-glycero-3-phosphoglycerol (n-C12:0) [cytoplasm]
   Genes: lplT [b2835]

27. 2-Acyl-sn-glycero-3-phosphoglycerol (n-C14:0) transporter via facilitated diffusion (periplasm)
   2-Acyl-sn-glycero-3-phosphoglycerol (n-C14:0) [periplasm] → 2-Acyl-sn-glycero-3-phosphoglycerol (n-C14:0) [cytoplasm]
   Genes: lplT [b2835]

28. 2-Acyl-sn-glycero-3-phosphoglycerol (n-C14:1) transporter via facilitated diffusion (periplasm)
   2-Acyl-sn-glycero-3-phosphoglycerol (n-C14:1) [periplasm] → 2-Acyl-sn-glycero-3-phosphoglycerol (n-C14:1) [cytoplasm]
   Genes: lplT [b2835]

29. 2-Acyl-sn-glycero-3-phosphoglycerol (n-C16:0) transporter via facilitated diffusion (periplasm)
   2-Acyl-sn-glycero-3-phosphoglycerol (n-C16:0) [periplasm] → 2-Acyl-sn-glycero-3-phosphoglycerol (n-C16:0) [cytoplasm]
   Genes: lplT [b2835]

30. 2-Acyl-sn-glycero-3-phosphoglycerol (n-C16:1) transporter via facilitated diffusion (periplasm)
   2-Acyl-sn-glycero-3-phosphoglycerol (n-C16:1) [periplasm] → 2-Acyl-sn-glycero-3-phosphoglycerol (n-C16:1) [cytoplasm]
   Genes: lplT [b2835]

31. 2-Acyl-sn-glycero-3-phosphoglycerol (n-C18:0) transporter via facilitated diffusion (periplasm)
   2-Acyl-sn-glycero-3-phosphoglycerol (n-C18:0) [periplasm] → 2-Acyl-sn-glycero-3-phosphoglycerol (n-C18:0) [cytoplasm]
   Genes: lplT [b2835]

32. 2-Acyl-sn-glycero-3-phosphoglycerol (n-C18:1) transporter via facilitated diffusion (periplasm)
   2-Acyl-sn-glycero-3-phosphoglycerol (n-C18:1) [periplasm] → 2-Acyl-sn-glycero-3-phosphoglycerol (n-C18:1) [cytoplasm]
   Genes: lplT [b2835]

33. 5-Methylthio-D-ribose transport via proton symport (periplasm)
   5-Methylthio-D-ribose [cytoplasm] + H+ [cytoplasm] → 5-Methylthio-D-ribose [periplasm] + H+ [periplasm]

34. 3-hydroxypropionate transport via proton symport (periplasm)
   3-Hydroxypropanoate [cytoplasm] + H+ [cytoplasm] → 3-Hydroxypropanoate [periplasm] + H+ [periplasm]

35. Acetoacetate transport via proton symport  (periplasm)
   Acetoacetate [periplasm] + H+ [periplasm] ⇌ Acetoacetate [cytoplasm] + H+ [cytoplasm]
   Genes: atoE [b2223]

36. Acetaldehyde reversible transport (periplasm)
   Acetaldehyde [periplasm] ⇌ Acetaldehyde [cytoplasm]
   Genes: none (spontaneous)

37. N-Acetyl-D-glucosamine transport via PEP:Pyr PTS  (periplasm)
   Phosphoenolpyruvate [cytoplasm] + N-Acetyl-D-glucosamine [periplasm] → N-Acetyl-D-glucosamine 6-phosphate [cytoplasm] + Pyruvate [cytoplasm]
   Genes: (crr [b2417] and ptsG [b1101] and ptsH [b2415] and ptsI [b2416]) or (nagE [b0679] and ptsH [b2415] and ptsI [b2416])

38. Pyruvate reversible transport via proton symport (periplasm)
   H+ [periplasm] + Pyruvate [periplasm] ⇌ H+ [cytoplasm] + Pyruvate [cytoplasm]

39. N-acetyl-D-mannosamine transport via PTS  (periplasm)
   Phosphoenolpyruvate [cytoplasm] + N-Acetyl-D-mannosamine [periplasm] → N-Acetyl-D-mannosamine 6-phosphate [cytoplasm] + Pyruvate [cytoplasm]
   Genes: manX [b1817] and manY [b1818] and manZ [b1819] and ptsH [b2415] and ptsI [b2416]

40. N-acetylmuramate transport via PEP:Pyr PTS (periplasm)
   Phosphoenolpyruvate [cytoplasm] + N-Acetylmuramate [periplasm] → N-acetylmuramate 6-phosphate [cytoplasm] + Pyruvate [cytoplasm]
   Genes: crr [b2417] and murP [b2429] and ptsH [b2415] and ptsI [b2416]

41. N-acetylneuraminate proton symport (periplasm)
   N-Acetylneuraminate [periplasm] + H+ [periplasm] → N-Acetylneuraminate [cytoplasm] + H+ [cytoplasm]
   Genes: nanT [b3224]

42. 5-Dehydro-D-gluconate transport via proton symport, reversible (periplasm)
   5-Dehydro-D-gluconate [periplasm] + H+ [periplasm] ⇌ 5-Dehydro-D-gluconate [cytoplasm] + H+ [cytoplasm]
   Genes: idnT [b4265]

43. O-Acetyl-L-serine export via facilitated transport
   O-Acetyl-L-serine [cytoplasm] → O-Acetyl-L-serine [periplasm]
   Genes: eamB [b2578] or eamA [b1533]

44. Acetate reversible transport via proton symport (periplasm)
   Acetate [periplasm] + H+ [periplasm] ⇌ Acetate [cytoplasm] + H+ [cytoplasm]

45. Na+/Acetate symport (periplasm)
   Acetate [periplasm] + Sodium [periplasm] → Acetate [cytoplasm] + Sodium [cytoplasm]
   Genes: actP [b4067]

46. 2-oxoglutarate reversible transport via symport (periplasm)
   2-Oxoglutarate [periplasm] + H+ [periplasm] ⇌ 2-Oxoglutarate [cytoplasm] + H+ [cytoplasm]
   Genes: kgtP [b2587]

47. D-alanyl-D-alanine (DalaDala) transport via ABC system (periplasm)
   ATP [cytoplasm] + H2O [cytoplasm] + D-Alanyl-D-alanine [periplasm] → ADP [cytoplasm] + D-Alanyl-D-alanine [cytoplasm] + H+ [cytoplasm] + Phosphate [cytoplasm]
   Genes: (ddpA [b1487] and ddpB [b1486] and ddpC [b1485] and ddpD [b1484] and ddpF [b1483]) or (dppA [b3544] and dppB [b3543] and dppC [b3542] and dppD [b3541] and dppF [b3540])

48. Adenine transport via proton symport (reversible) (periplasm)
   Adenine [periplasm] + H+ [periplasm] ⇌ Adenine [cytoplasm] + H+ [cytoplasm]
   Genes: xanP [b3654] or adeP [b3714]

49. Adenosine transport in via proton symport (periplasm)
   Adenosine [periplasm] + H+ [periplasm] → Adenosine [cytoplasm] + H+ [cytoplasm]
   Genes: nupG [b2964] or nupC [b2393]

50. Adenosine transport in via proton symport (periplasm)
   Adenosine [periplasm] + H+ [periplasm] ⇌ Adenosine [cytoplasm] + H+ [cytoplasm]
   Genes: xapB [b2406]

51. L-alanine transport via ABC system (periplasm)
   ATP [cytoplasm] + H2O [cytoplasm] + L-Alanine [periplasm] → ADP [cytoplasm] + L-Alanine [cytoplasm] + H+ [cytoplasm] + Phosphate [cytoplasm]
   Genes: livF [b3454] and livG [b3455] and livH [b3457] and livJ [b3460] and livM [b3456]

52. L-alanine transport in via proton symport (periplasm)
   L-Alanine [periplasm] + H+ [periplasm] ⇌ L-Alanine [cytoplasm] + H+ [cytoplasm]

53. L-alanine transport in via proton symport (periplasm)
   L-Alanine [periplasm] + H+ [periplasm] → L-Alanine [cytoplasm] + H+ [cytoplasm]
   Genes: cycA [b4208]

54. Adenosylcobalamin transport via ABC system (periplasm)
   ATP [cytoplasm] + H2O [cytoplasm] + Adenosylcobalamin [periplasm] → Adenosylcobalamin [cytoplasm] + ADP [cytoplasm] + H+ [cytoplasm] + Phosphate [cytoplasm]
   Genes: btuC [b1711] and btuD [b1709] and btuF [b0158]

55. L-alanine transport in via sodium symport (periplasm)
   L-Alanine [periplasm] + Sodium [periplasm] → L-Alanine [cytoplasm] + Sodium [cytoplasm]
   Genes: yaaJ [b0007]

56. Allantoin transport in via proton symport (periplasm)
   Allantoin [periplasm] + H+ [periplasm] ⇌ Allantoin [cytoplasm] + H+ [cytoplasm]
   Genes: allW [b0511]

57. D-allose transport via ABC system (periplasm)
   ATP [cytoplasm] + H2O [cytoplasm] + D-Allose [periplasm] → ADP [cytoplasm] + D-Allose [cytoplasm] + H+ [cytoplasm] + Phosphate [cytoplasm]
   Genes: alsA [b4087] and alsB [b4088] and alsC [b4086]

58. L-ascorbate transport via PEP:Pyr PTS (periplasm)
   Phosphoenolpyruvate [cytoplasm] + L-Ascorbate [periplasm] → L-ascorbate-6-phosphate [cytoplasm] + Pyruvate [cytoplasm]
   Genes: ptsH [b2415] and ptsI [b2416] and ulaC [b4195] and ulaB [b4194] and ulaA [b4193]

59. L-asparagine transport via ABC system (periplasm)
   ATP [cytoplasm] + H2O [cytoplasm] + L-Asparagine [periplasm] → ADP [cytoplasm] + L-Asparagine [cytoplasm] + H+ [cytoplasm] + Phosphate [cytoplasm]

60. L-asparagine reversible transport via proton symport (periplasm)
   L-Asparagine [periplasm] + H+ [periplasm] ⇌ L-Asparagine [cytoplasm] + H+ [cytoplasm]
   Genes: ansP [b1453]

61. Arsenite efflux via ATP hydrolysis (periplasm), EC 3.6.3.16
   Arsenite [cytoplasm] + ATP [cytoplasm] + H2O [cytoplasm] → ADP [cytoplasm] + H+ [cytoplasm] + Phosphate [cytoplasm] + Arsenite [periplasm]
   Genes: arsB [b3502]

62. Cobinamide transport via ABC system (uptake, periplasm), EC 3.6.3.33
   ATP [cytoplasm] + H2O [cytoplasm] + Cobinamide [periplasm] → ADP [cytoplasm] + Cobinamide [cytoplasm] + H+ [cytoplasm] + Phosphate [cytoplasm]
   Genes: btuC [b1711] and btuD [b1709] and btuF [b0158]

63. L-aspartate transport via ABC system (periplasm), EC 3.6.3.21
   ATP [cytoplasm] + H2O [cytoplasm] + L-Aspartate [periplasm] → ADP [cytoplasm] + L-Aspartate [cytoplasm] + H+ [cytoplasm] + Phosphate [cytoplasm]
   Genes: gltI [b0655] and gltJ [b0654] and gltK [b0653] and gltL [b0652]

64. L-aspartate transport in via proton symport (periplasm)
   L-Aspartate [periplasm] + H+ [periplasm] ⇌ L-Aspartate [cytoplasm] + H+ [cytoplasm]

65. Aspartate transport via proton symport (2 H) (periplasm)
   L-Aspartate [periplasm] + 2 H+ [periplasm] → L-Aspartate [cytoplasm] + 2 H+ [cytoplasm]
   Genes: dctA [b3528]

66. L-asparate transport via proton symport (3 H) (periplasm)
   L-Aspartate [periplasm] + 3 H+ [periplasm] → L-Aspartate [cytoplasm] + 3 H+ [cytoplasm]
   Genes: dcuA [b4138] or dcuB [b4123]

67. L-aspartate transport in via proton symport (periplasm)
   L-Aspartate [periplasm] + H+ [periplasm] → L-Aspartate [cytoplasm] + H+ [cytoplasm]
   Genes: gltP [b4077]

68. Cob(1)alamin transport via ABC system (periplasm), EC 3.6.3.33
   ATP [cytoplasm] + H2O [cytoplasm] + Cob(I)alamin [periplasm] → ADP [cytoplasm] + Cob(I)alamin [cytoplasm] + H+ [cytoplasm] + Phosphate [cytoplasm]
   Genes: btuC [b1711] and btuD [b1709] and btuF [b0158]

69. Beta-alanine transport in via proton symport (periplasm)
   Beta-Alanine [periplasm] + H+ [periplasm] → Beta-Alanine [cytoplasm] + H+ [cytoplasm]
   Genes: cycA [b4208]

70. Biotin transport via proton symport (periplasm)
   Biotin [periplasm] + H+ [periplasm] → Biotin [cytoplasm] + H+ [cytoplasm]

71. Butanesulfonate transport via ABC system (periplasm)
   ATP [cytoplasm] + H2O [cytoplasm] + Butanesulfonate [periplasm] → ADP [cytoplasm] + Butanesulfonate [cytoplasm] + H+ [cytoplasm] + Phosphate [cytoplasm]
   Genes: (ssuA [b0936] and ssuB [b0933] and ssuC [b0934]) or (tauA [b0365] and tauB [b0366] and tauC [b0367])

72. L-Cysteinylglycine (Cys-Gly) transport via ABC system (periplasm)
   ATP [cytoplasm] + H2O [cytoplasm] + Cys Gly [periplasm] → ADP [cytoplasm] + Cys Gly [cytoplasm] + H+ [cytoplasm] + Phosphate [cytoplasm]
   Genes: dppA [b3544] and dppB [b3543] and dppC [b3542] and dppD [b3541] and dppF [b3540]

73. Choline transport via ABC system (periplasm)
   ATP [cytoplasm] + H2O [cytoplasm] + Choline [periplasm] → ADP [cytoplasm] + Choline [cytoplasm] + H+ [cytoplasm] + Phosphate [cytoplasm]
   Genes: yehW [b2128] and yehX [b2129] and yehY [b2130] and osmF [b2131]

74. Choline transport via proton symport (periplasm)
   Choline [periplasm] + H+ [periplasm] → Choline [cytoplasm] + H+ [cytoplasm]
   Genes: betT [b0314] or yeaV [b1801]

75. Butyrate transport via proton symport, reversible (periplasm)
   Butyrate (n-C4:0) [periplasm] + H+ [periplasm] ⇌ Butyrate (n-C4:0) [cytoplasm] + H+ [cytoplasm]
   Genes: atoE [b2223]

76. Chitobiose transport via PEP:Pyr PTS (periplasm)
   Phosphoenolpyruvate [cytoplasm] + N,N'-diacetylchitobiose [periplasm] → Diacetylchitobiose-6-phosphate [cytoplasm] + Pyruvate [cytoplasm]
   Genes: ptsI [b2416]

77. CO2 transporter via diffusion (periplasm)
   CO2 [periplasm] ⇌ CO2 [cytoplasm]
   Genes: none (spontaneous)

78. Coprogen transport via ABC system (periplasm)
   ATP [cytoplasm] + H2O [cytoplasm] + Coprogen [periplasm] → ADP [cytoplasm] + Coprogen [cytoplasm] + H+ [cytoplasm] + Phosphate [cytoplasm]
   Genes: fhuB [b0153] and fhuC [b0151] and fhuD [b0152]

79. Cyanate transport via proton symport (periplasm)
   Cyanate [periplasm] + H+ [periplasm] → Cyanate [cytoplasm] + H+ [cytoplasm]
   Genes: cynX [b0341]

80. D-cysteine uptake via ABC system (periplasm)
   ATP [cytoplasm] + H2O [cytoplasm] + D-Cysteine [periplasm] → ADP [cytoplasm] + D-Cysteine [cytoplasm] + H+ [cytoplasm] + Phosphate [cytoplasm]

81. L-carnitine transport via ABC system (periplasm)
   ATP [cytoplasm] + H2O [cytoplasm] + L-Carnitine [periplasm] → ADP [cytoplasm] + L-Carnitine [cytoplasm] + H+ [cytoplasm] + Phosphate [cytoplasm]
   Genes: proV [b2677] and proW [b2678] and proX [b2679]

82. L-carnitine outward transport (H+ antiport)
   L-Carnitine [periplasm] + H+ [periplasm] ⇌ L-Carnitine [cytoplasm] + H+ [cytoplasm]
   Genes: proP [b4111]

83. Carnitine/butyrobetaine antiporter (periplasm)
   Gamma-butyrobetaine [cytoplasm] + L-Carnitine [periplasm] → L-Carnitine [cytoplasm] + Gamma-butyrobetaine [periplasm]
   Genes: caiT [b0040]

84. Cytidine transport in via proton symport (periplasm)
   Cytidine [periplasm] + H+ [periplasm] → Cytidine [cytoplasm] + H+ [cytoplasm]
   Genes: nupC [b2393] or nupG [b2964]

85. Cytidine transport in via proton symport (periplasm)
   Cytidine [periplasm] + H+ [periplasm] ⇌ Cytidine [cytoplasm] + H+ [cytoplasm]
   Genes: xapB [b2406]

86. Cytosine transport in via proton symport (periplasm)
   Cytosine [periplasm] + H+ [periplasm] → Cytosine [cytoplasm] + H+ [cytoplasm]
   Genes: codB [b0336]

87. Crotonobetaine transport via ABC system (periplasm)
   ATP [cytoplasm] + H2O [cytoplasm] + Crotonobetaine [periplasm] → ADP [cytoplasm] + Crotonobetaine [cytoplasm] + H+ [cytoplasm] + Phosphate [cytoplasm]
   Genes: proV [b2677] and proW [b2678] and proX [b2679]

88. Cronobetaine outward transport (H+ antiport)
   Crotonobetaine [periplasm] + H+ [periplasm] ⇌ Crotonobetaine [cytoplasm] + H+ [cytoplasm]
   Genes: proP [b4111]

89. D-lactate transport via proton symport (periplasm)
   H+ [periplasm] + D-Lactate [periplasm] ⇌ H+ [cytoplasm] + D-Lactate [cytoplasm]
   Genes: lldP [b3603] or glcA [b2975]

90. Aerobactin transport via ABC system (periplasm)
   ATP [cytoplasm] + H2O [cytoplasm] + Aerobactin [periplasm] → ADP [cytoplasm] + Aerobactin [cytoplasm] + H+ [cytoplasm] + Phosphate [cytoplasm]
   Genes: fhuB [b0153] and fhuC [b0151] and fhuD [b0152]

91. Deoxyadenosine transport in via proton symport (periplasm)
   Deoxyadenosine [periplasm] + H+ [periplasm] → Deoxyadenosine [cytoplasm] + H+ [cytoplasm]
   Genes: nupG [b2964] or nupC [b2393]

92. D-alanine transport in via proton symport (periplasm)
   D-Alanine [periplasm] + H+ [periplasm] → D-Alanine [cytoplasm] + H+ [cytoplasm]
   Genes: cycA [b4208]

93. Deoxycytidine transport in via proton symport (periplasm)
   Deoxycytidine [periplasm] + H+ [periplasm] → Deoxycytidine [cytoplasm] + H+ [cytoplasm]
   Genes: nupC [b2393] or nupG [b2964]

94. M-diaminopimelic acid ABC transport (periplasm)
   ATP [cytoplasm] + H2O [cytoplasm] + Meso-2,6-Diaminoheptanedioate [periplasm] → Meso-2,6-Diaminoheptanedioate [cytoplasm] + ADP [cytoplasm] + H+ [cytoplasm] + Phosphate [cytoplasm]

95. 2-dehydro-3-deoxy-D-gluconate transport via proton symport, reversible (periplasm)
   2-Dehydro-3-deoxy-D-gluconate [periplasm] + H+ [periplasm] ⇌ 2-Dehydro-3-deoxy-D-gluconate [cytoplasm] + H+ [cytoplasm]
   Genes: kdgT [b3909]

96. Arbutin transport via PEP:Pyr PTS (periplasm)
   Phosphoenolpyruvate [cytoplasm] + Arbutin [periplasm] → Arbutin 6-phosphate [cytoplasm] + Pyruvate [cytoplasm]
   Genes: (bglF [b3722] and ptsH [b2415] and ptsI [b2416]) or (ascF [b2715] and ptsH [b2415] and ptsI [b2416])

97. Deoxyguanosine transport in via proton symport (periplasm)
   Deoxyguanosine [periplasm] + H+ [periplasm] → Deoxyguanosine [cytoplasm] + H+ [cytoplasm]
   Genes: nupG [b2964]

98. Dihydroxyacetone transport via facilitated diffusion (periplasm)
   Dihydroxyacetone [periplasm] ⇌ Dihydroxyacetone [cytoplasm]

99. D-serine transport in via proton symport (periplasm)
   H+ [periplasm] + D-Serine [periplasm] → H+ [cytoplasm] + D-Serine [cytoplasm]
   Genes: cycA [b4208]

100. Deoxyinosine transport in via proton symport (periplasm)
   Deoxyinosine [periplasm] + H+ [periplasm] → Deoxyinosine [cytoplasm] + H+ [cytoplasm]
   Genes: nupG [b2964]

101. Deoxyuridine transport in via proton symport (periplasm)
   Deoxyuridine [periplasm] + H+ [periplasm] → Deoxyuridine [cytoplasm] + H+ [cytoplasm]
   Genes: nupG [b2964] or nupC [b2393]

102. Dimethyl sulfoxide transport via diffusion (periplasm)
   Dimethyl sulfoxide [periplasm] ⇌ Dimethyl sulfoxide [cytoplasm]
   Genes: none (spontaneous)

103. Ethanolamine transport in via proton symport
   H+ [periplasm] + Ethanolamine [periplasm] → Ethanolamine [cytoplasm] + H+ [cytoplasm]

104. Ethanesulfonate transport via ABC system (periplasm)
   ATP [cytoplasm] + H2O [cytoplasm] + Ethanesulfonate [periplasm] → ADP [cytoplasm] + Ethanesulfonate [cytoplasm] + H+ [cytoplasm] + Phosphate [cytoplasm]
   Genes: ssuA [b0936] and ssuB [b0933] and ssuC [b0934]

105. Ethanol reversible transport via diffusion (periplasm)
   Ethanol [periplasm] ⇌ Ethanol [cytoplasm]
   Genes: none (spontaneous)

106. Fructose-6-phosphate transport via phosphate antiport (periplasm)
   2 Phosphate [cytoplasm] + D-Fructose 6-phosphate [periplasm] → D-Fructose 6-phosphate [cytoplasm] + 2 Phosphate [periplasm]
   Genes: uhpT [b3666]

107. Fructoselysine transport via proton symport (periplasm)
   H+ [periplasm] + Fructoselysine [periplasm] → Fructoselysine [cytoplasm] + H+ [cytoplasm]
   Genes: frlA [b3370]

108. D-fructuronate transport via proton symport, reversible (periplasm)
   H+ [periplasm] + D-Fructuronate [periplasm] ⇌ D-Fructuronate [cytoplasm] + H+ [cytoplasm]
   Genes: gntP [b4321]

109. Fructose transport via PEP:Pyr PTS (f6p generating) (periplasm)
   Phosphoenolpyruvate [cytoplasm] + D-Fructose [periplasm] → D-Fructose 6-phosphate [cytoplasm] + Pyruvate [cytoplasm]
   Genes: manX [b1817] and manY [b1818] and manZ [b1819] and ptsH [b2415] and ptsI [b2416]

110. D-fructose transport via PEP:Pyr PTS (periplasm)
   Phosphoenolpyruvate [cytoplasm] + D-Fructose [periplasm] → D-Fructose 1-phosphate [cytoplasm] + Pyruvate [cytoplasm]
   Genes: fruA [b2167] and fruB [b2169] and ptsH [b2415] and ptsI [b2416]

111. L-fucose transport via proton symport (periplasm)
   H+ [periplasm] + L-Fucose [periplasm] ⇌ L-Fucose [cytoplasm] + H+ [cytoplasm]
   Genes: fucP [b2801]

112. Fumarate transport via proton symport (2 H) (periplasm)
   2 H+ [periplasm] + Fumarate [periplasm] → Fumarate [cytoplasm] + 2 H+ [cytoplasm]
   Genes: dctA [b3528]

113. Fumarate transport via proton symport (3 H) (periplasm)
   3 H+ [periplasm] + Fumarate [periplasm] → Fumarate [cytoplasm] + 3 H+ [cytoplasm]
   Genes: dcuA [b4138] or dcuB [b4123] or dcuC [b0621]

114. Formaldehyde transport via diffusion (periplasm)
   Formaldehyde [periplasm] ⇌ Formaldehyde [cytoplasm]
   Genes: none (spontaneous)

115. Sn-glycerol-3-phosphocholine transport via ABC system (periplasm)
   ATP [cytoplasm] + H2O [cytoplasm] + Sn-Glycero-3-phosphocholine [periplasm] → ADP [cytoplasm] + Sn-Glycero-3-phosphocholine [cytoplasm] + H+ [cytoplasm] + Phosphate [cytoplasm]
   Genes: ugpA [b3452] and ugpB [b3453] and ugpC [b3450] and ugpE [b3451]

116. Sn-glycerol-3-phosphoethanolamine transport via ABC system (periplasm)
   ATP [cytoplasm] + H2O [cytoplasm] + Sn-Glycero-3-phosphoethanolamine [periplasm] → ADP [cytoplasm] + Sn-Glycero-3-phosphoethanolamine [cytoplasm] + H+ [cytoplasm] + Phosphate [cytoplasm]
   Genes: ugpA [b3452] and ugpB [b3453] and ugpC [b3450] and ugpE [b3451]

117. Sn-glycerol-3-phosphoglycerol transport via ABC system (periplasm)
   ATP [cytoplasm] + H2O [cytoplasm] + Glycerophosphoglycerol [periplasm] → ADP [cytoplasm] + Glycerophosphoglycerol [cytoplasm] + H+ [cytoplasm] + Phosphate [cytoplasm]
   Genes: ugpA [b3452] and ugpB [b3453] and ugpC [b3450] and ugpE [b3451]

118. Sn-glycerol-3-phosphoethanolamine transport via ABC system (periplasm)
   ATP [cytoplasm] + H2O [cytoplasm] + Sn-Glycero-3-phospho-1-inositol [periplasm] → ADP [cytoplasm] + Sn-Glycero-3-phospho-1-inositol [cytoplasm] + H+ [cytoplasm] + Phosphate [cytoplasm]
   Genes: ugpA [b3452] and ugpB [b3453] and ugpC [b3450] and ugpE [b3451]

119. Sn-glycerol-3-phosphoserine transport via ABC system (periplasm)
   ATP [cytoplasm] + H2O [cytoplasm] + Glycerophosphoserine [periplasm] → ADP [cytoplasm] + Glycerophosphoserine [cytoplasm] + H+ [cytoplasm] + Phosphate [cytoplasm]
   Genes: ugpA [b3452] and ugpB [b3453] and ugpC [b3450] and ugpE [b3451]

120. Glucose-6-phosphate transport via phosphate antiport (periplasm)
   2 Phosphate [cytoplasm] + D-Glucose 6-phosphate [periplasm] → D-Glucose 6-phosphate [cytoplasm] + 2 Phosphate [periplasm]
   Genes: uhpT [b3666]

121. D-gluconate transport via proton symport, reversible (periplasm)
   D-Gluconate [periplasm] + H+ [periplasm] ⇌ D-Gluconate [cytoplasm] + H+ [cytoplasm]
   Genes: gntP [b4321] or gntU [b4476] or gntT [b3415] or idnT [b4265]

122. L-galactonate transport via proton symport (periplasm)
   L-Galactonate [periplasm] + H+ [periplasm] → L-Galactonate [cytoplasm] + H+ [cytoplasm]
   Genes: lgoT [b4356]

123. D-galactonate transport via proton symport (periplasm)
   D-Galactonate [periplasm] + H+ [periplasm] → D-Galactonate [cytoplasm] + H+ [cytoplasm]
   Genes: dgoT [b3691]

124. D-galactarte transport via proton symport, reversible (periplasm)
   D-Galactarate [periplasm] + H+ [periplasm] ⇌ D-Galactarate [cytoplasm] + H+ [cytoplasm]
   Genes: gudP [b2789] or garP [b3127]

125. D-glucarate transport via proton symport, reversible (periplasm)
   D-Glucarate [periplasm] + H+ [periplasm] ⇌ D-Glucarate [cytoplasm] + H+ [cytoplasm]
   Genes: garP [b3127] or gudP [b2789]

126. Galactitol transport via PEP:Pyr PTS (periplasm)
   Phosphoenolpyruvate [cytoplasm] + Galactitol [periplasm] → Galactitol 1-phosphate [cytoplasm] + Pyruvate [cytoplasm]
   Genes: gatA [b2094] and gatB [b2093] and gatC [b2092] and ptsH [b2415] and ptsI [b2416]

127. D-glucuronate transport via proton symport, reversible (periplasm)
   D-Glucuronate [periplasm] + H+ [periplasm] ⇌ D-Glucuronate [cytoplasm] + H+ [cytoplasm]
   Genes: kdgT [b3909] or exuT [b3093]

128. D-glucose transport via ABC system (periplasm), EC 3.6.3.17
   ATP [cytoplasm] + H2O [cytoplasm] + D-Glucose [periplasm] → ADP [cytoplasm] + D-Glucose [cytoplasm] + H+ [cytoplasm] + Phosphate [cytoplasm]
   Genes: mglA [b2149] and mglB [b2150] and mglC [b2148]

129. D-galacturonate transport via proton symport, reversible (periplasm)
   D-Galacturonate [periplasm] + H+ [periplasm] ⇌ D-Galacturonate [cytoplasm] + H+ [cytoplasm]
   Genes: exuT [b3093]

130. D-glucose transport via PEP:Pyr PTS (periplasm)
   Phosphoenolpyruvate [cytoplasm] + D-Glucose [periplasm] → D-Glucose 6-phosphate [cytoplasm] + Pyruvate [cytoplasm]
   Genes: (crr [b2417] and malX [b1621] and ptsH [b2415] and ptsI [b2416]) or (crr [b2417] and ptsG [b1101] and ptsH [b2415] and ptsI [b2416]) or (manX [b1817] and manY [b1818] and manZ [b1819] and ptsH [b2415] and ptsI [b2416])

131. D-glucose transport in via proton symport (periplasm)
   D-Glucose [periplasm] + H+ [periplasm] → D-Glucose [cytoplasm] + H+ [cytoplasm]
   Genes: galP [b2943]

132. D-galactose transport via ABC system (periplasm), EC 3.6.3.17
   ATP [cytoplasm] + H2O [cytoplasm] + D-Galactose [periplasm] → ADP [cytoplasm] + D-Galactose [cytoplasm] + H+ [cytoplasm] + Phosphate [cytoplasm]
   Genes: (mglA [b2149] and mglB [b2150] and mglC [b2148]) or (yjfF [b4231] and ytfQ [b4227] and ytfR [b4485] and ytfT [b4230])

133. L-glutamine transport via ABC system (periplasm), EC 3.6.3.21
   ATP [cytoplasm] + H2O [cytoplasm] + L-Glutamine [periplasm] → ADP [cytoplasm] + L-Glutamine [cytoplasm] + H+ [cytoplasm] + Phosphate [cytoplasm]
   Genes: glnH [b0811] and glnP [b0810] and glnQ [b0809]

134. D-galactose transport in via proton symport (periplasm)
   D-Galactose [periplasm] + H+ [periplasm] → D-Galactose [cytoplasm] + H+ [cytoplasm]
   Genes: galP [b2943]

135. D-Glucosamine 6-phosphate transport via phosphate antiport (periplasm)
   2 Phosphate [cytoplasm] + D-Glucosamine 6-phosphate [periplasm] → D-Glucosamine 6-phosphate [cytoplasm] + 2 Phosphate [periplasm]
   Genes: uhpT [b3666]

136. D-glucosamine transport via PEP:Pyr PTS (periplasm)
   Phosphoenolpyruvate [cytoplasm] + D-Glucosamine [periplasm] → D-Glucosamine 6-phosphate [cytoplasm] + Pyruvate [cytoplasm]
   Genes: manX [b1817] and manY [b1818] and manZ [b1819] and ptsH [b2415] and ptsI [b2416]

137. L-glutamate transport via ABC system (periplasm), EC 3.6.3.21
   ATP [cytoplasm] + H2O [cytoplasm] + L-Glutamate [periplasm] → ADP [cytoplasm] + L-Glutamate [cytoplasm] + H+ [cytoplasm] + Phosphate [cytoplasm]
   Genes: gltI [b0655] and gltJ [b0654] and gltK [b0653] and gltL [b0652]

138. 4-aminobutyrate/glutamate antiport (periplasm)
   4-Aminobutanoate [cytoplasm] + L-Glutamate [periplasm] ⇌ L-Glutamate [cytoplasm] + 4-Aminobutanoate [periplasm]
   Genes: gadC [b1492]

139. 4-aminobutyrate transport in via proton symport (periplasm)
   4-Aminobutanoate [periplasm] + H+ [periplasm] → 4-Aminobutanoate [cytoplasm] + H+ [cytoplasm]
   Genes: gabP [b2663]

140. L-glutamate transport via proton symport, reversible (periplasm)
   L-Glutamate [periplasm] + H+ [periplasm] ⇌ L-Glutamate [cytoplasm] + H+ [cytoplasm]
   Genes: gltP [b4077]

141. Na+/glutamate symport (periplasm)
   L-Glutamate [periplasm] + Sodium [periplasm] → L-Glutamate [cytoplasm] + Sodium [cytoplasm]
   Genes: gltS [b3653]

142. Glyceraldehyde facilitated diffusion (periplasm)
   D-Glyceraldehyde [periplasm] ⇌ D-Glyceraldehyde [cytoplasm]
   Genes: glpF [b3927]

143. Glycine betaine transport via ABC system (periplasm)
   ATP [cytoplasm] + H2O [cytoplasm] + Glycine betaine [periplasm] → ADP [cytoplasm] + Glycine betaine [cytoplasm] + H+ [cytoplasm] + Phosphate [cytoplasm]
   Genes: yehW [b2128] and yehX [b2129] and yehY [b2130] and osmF [b2131]

144. Glycine betaine transport via proton symport (periplasm)
   Glycine betaine [periplasm] + H+ [periplasm] → Glycine betaine [cytoplasm] + H+ [cytoplasm]
   Genes: yeaV [b1801] or proP [b4111]

145. Sn-Glycerol 2-phosphate transport via ABC system (periplasm)
   ATP [cytoplasm] + H2O [cytoplasm] + Glycerol 2-phosphate [periplasm] → ADP [cytoplasm] + Glycerol 2-phosphate [cytoplasm] + H+ [cytoplasm] + Phosphate [cytoplasm]
   Genes: ugpA [b3452] and ugpB [b3453] and ugpC [b3450] and ugpE [b3451]

146. Sn-Glycerol 3-phosphate transport via ABC system (periplasm), EC 3.6.3.20
   ATP [cytoplasm] + H2O [cytoplasm] + Glycerol 3-phosphate [periplasm] → ADP [cytoplasm] + Glycerol 3-phosphate [cytoplasm] + H+ [cytoplasm] + Phosphate [cytoplasm]
   Genes: ugpA [b3452] and ugpB [b3453] and ugpC [b3450] and ugpE [b3451]

147. Glycerol-3-phosphate : phosphate antiporter (periplasm)
   Phosphate [cytoplasm] + Glycerol 3-phosphate [periplasm] → Glycerol 3-phosphate [cytoplasm] + Phosphate [periplasm]
   Genes: glpT [b2240]

148. D-glycerate transport via proton symport, reversible (periplasm)
   (R)-Glycerate [periplasm] + H+ [periplasm] ⇌ (R)-Glycerate [cytoplasm] + H+ [cytoplasm]
   Genes: gudP [b2789] or garP [b3127]

149. Guanine transport in via proton symport (periplasm)
   Guanine [periplasm] + H+ [periplasm] → Guanine [cytoplasm] + H+ [cytoplasm]
   Genes: xanP [b3654]

150. Guanine transport via diffusion (periplasm)
   Guanine [periplasm] ⇌ Guanine [cytoplasm]

151. H2O transport via diffusion (periplasm)
   H2O [periplasm] ⇌ H2O [cytoplasm]
   Genes: aqpZ [b0875] (can also be spontaneous)

152. Glycolate transport via proton symport, reversible (periplasm)
   Glycolate [periplasm] + H+ [periplasm] ⇌ Glycolate [cytoplasm] + H+ [cytoplasm]
   Genes: lldP [b3603] or glcA [b2975]

153. Glycolate transport via sodium symport (periplasm)
   Glycolate [periplasm] + Sodium [periplasm] → Glycolate [cytoplasm] + Sodium [cytoplasm]
   Genes: actP [b4067]

154. Glycerol transport via channel (periplasm)
   Glycerol [cytoplasm] ⇌ Glycerol [periplasm]
   Genes: glpF [b3927] (can also be spontaneous)

155. H2s transport (periplasm)
   Hydrogen sulfide [cytoplasm] → Hydrogen sulfide [periplasm]
   Genes: none (spontaneous)

156. Hydrogen transport diffusion (periplasm)
   Hydrogen [periplasm] ⇌ Hydrogen [cytoplasm]
   Genes: none (spontaneous)

157. Glycine transport in via proton symport (periplasm)
   Glycine [periplasm] + H+ [periplasm] → Glycine [cytoplasm] + H+ [cytoplasm]
   Genes: cycA [b4208] or yeaV [b1801]

158. Glycine transport in via proton symport (periplasm)
   Glycine [periplasm] + H+ [periplasm] ⇌ Glycine [cytoplasm] + H+ [cytoplasm]

159. 3-hydroxycinnamic acid transport via proton symport, reversible (periplasm)
   3-hydroxycinnamic acid [periplasm] + H+ [periplasm] ⇌ 3-hydroxycinnamic acid [cytoplasm] + H+ [cytoplasm]
   Genes: mhpT [b0353]

160. Glycine transport in via sodium symport (periplasm)
   Glycine [periplasm] + Sodium [periplasm] → Glycine [cytoplasm] + Sodium [cytoplasm]
   Genes: yaaJ [b0007]

161. Hexanoate transport via proton symport, reversible (periplasm)
   H+ [periplasm] + Hexanoate (n-C6:0) [periplasm] ⇌ H+ [cytoplasm] + Hexanoate (n-C6:0) [cytoplasm]
   Genes: atoE [b2223]

162. L-histidine transport via ABC system (periplasm), EC 3.6.3.21
   ATP [cytoplasm] + H2O [cytoplasm] + L-Histidine [periplasm] → ADP [cytoplasm] + H+ [cytoplasm] + L-Histidine [cytoplasm] + Phosphate [cytoplasm]
   Genes: hisJ [b2309] and hisM [b2307] and hisP [b2306] and hisQ [b2308]

163. L-histidine reversible transport via proton symport (periplasm)
   H+ [periplasm] + L-Histidine [periplasm] ⇌ H+ [cytoplasm] + L-Histidine [cytoplasm]
   Genes: aroP [b0112]

164. L-homoserineserine efflux via proton symport
   L-Homoserine [cytoplasm] + H+ [periplasm] → H+ [cytoplasm] + L-Homoserine [periplasm]
   Genes: rhtA [b0813] or rhtB [b3824]

165. Enterochelin transport (secretion)
   Enterochelin [cytoplasm] + H+ [periplasm] → H+ [cytoplasm] + Enterochelin [periplasm]
   Genes: entS [b0591]

166. Guanosine transport in via proton symport (periplasm)
   Guanosine [periplasm] + H+ [periplasm] → Guanosine [cytoplasm] + H+ [cytoplasm]
   Genes: nupG [b2964]

167. 3-(3-hydroxyphenyl)propionate transport via proton symport, reversible (periplasm)
   3-(3-hydroxy-phenyl)propionate [periplasm] + H+ [periplasm] ⇌ 3-(3-hydroxy-phenyl)propionate [cytoplasm] + H+ [cytoplasm]
   Genes: mhpT [b0353]

168. Isethionate transport via ABC system (periplasm)
   ATP [cytoplasm] + H2O [cytoplasm] + Isethionic acid [periplasm] → ADP [cytoplasm] + H+ [cytoplasm] + Phosphate [cytoplasm] + Isethionic acid [cytoplasm]
   Genes: (tauA [b0365] and tauB [b0366] and tauC [b0367]) or (ssuA [b0936] and ssuB [b0933] and ssuC [b0934])

169. KDO(2)-lipid IV A transport via ABC system (periplasm)
   ATP [cytoplasm] + H2O [cytoplasm] + KDO(2)-lipid IV(A) [cytoplasm] → ADP [cytoplasm] + H+ [cytoplasm] + Phosphate [cytoplasm] + KDO(2)-lipid IV(A) [periplasm]
   Genes: msbA [b0914]

170. Hypoxanthine transport (periplasm)
   Hypoxanthine [periplasm] ⇌ Hypoxanthine [cytoplasm]

171. Lipoate transport via proton symport (periplasm)
   H+ [periplasm] + Lipoate [periplasm] → Lipoate [cytoplasm] + H+ [cytoplasm]

172. L-idonate transport via proton symport, reversible (periplasm), EC 3.6.3
   H+ [periplasm] + L-Idonate [periplasm] ⇌ H+ [cytoplasm] + L-Idonate [cytoplasm]
   Genes: idnT [b4265]

Subsystem: Transport, Inner Membrane